miBC2022_Adlercreutzia_agrestimuris_DSM109821-draft (thh32/MiMiC2): TCA cycle IV (2-oxoglutarate decarboxylase)
Organism: an organism or community that the file does not name
19 reactions and 5 genes.

1. (S)-malate:NAD+ oxidoreductase, EC 1.1.1.37
   NAD + L-Malate <-> H+ + NADH + Oxaloacetate  (cytosol)
   Genes: NODE_2_length_567955_cov_523.335866_443780_444694

2. acetyl-CoA:oxaloacetate C-acetyltransferase (thioester-hydrolysing), EC 2.3.3.16, 2.3.3.1, 4.1.3.7
   H2O + Oxaloacetate + Acetyl-CoA -> H+ + CoA + Citrate  (cytosol)
   Genes: NODE_1_length_816679_cov_539.332728_157559_156081

3. citrate hydroxymutase, EC 4.2.1.3, 4.2.1.4
   Citrate <-> Isocitrate  (cytosol)
   Genes: NODE_4_length_266613_cov_517.360375_961_3630

4. Isocitrate:NADP+ oxidoreductase (decarboxylating), EC 1.1.1.42
   NADP + Isocitrate -> CO2 + 2-Oxoglutarate + NADPH  (cytosol)
   Genes: NODE_2_length_567955_cov_523.335866_58141_59334

5. 2-Oxoglutarate carboxy-lyase, EC 4.1.1.71
   H+ + 2-Oxoglutarate -> CO2 + 4-Oxobutanoate  (cytosol)
   Genes: NODE_1_length_816679_cov_539.332728_546614_548335

6. menaquinone biosynthesis protein-related, EC 4.1.1.71
   H+ + 2-Oxoglutarate + Isochorismate -> CO2 + Pyruvate + SHCHC  (cytosol)
   Genes: NODE_1_length_816679_cov_539.332728_546614_548335

7. Isocitrate:NADP+ oxidoreductase (decarboxylating), EC 1.1.1.42
   NADP + Isocitrate <-> H+ + NADPH + Oxalosuccinate  (cytosol)
   Genes: NODE_2_length_567955_cov_523.335866_58141_59334

8. oxalosuccinate carboxy-lyase (2-oxoglutarate-forming), EC 1.1.1.42
   H+ + Oxalosuccinate -> CO2 + 2-Oxoglutarate  (cytosol)
   Genes: NODE_2_length_567955_cov_523.335866_58141_59334

9. Isocitrate:NADP+ oxidoreductase, EC 1.1.1.42
   NADP + D-threo-Isocitric acid <-> H+ + NADPH + Oxalosuccinate  (cytosol)
   Genes: NODE_2_length_567955_cov_523.335866_58141_59334

10. Isocitrate:NADP+ oxidoreductase, EC 1.1.1.42
   NADP + D-erythro-Isocitric acid <-> H+ + NADPH + Oxalosuccinate  (cytosol)
   Genes: NODE_2_length_567955_cov_523.335866_58141_59334

11. isocitrate hydro-lyase (cis-aconitate-forming), EC 4.2.1.3, 4.2.1.4
   Isocitrate <-> H2O + cis-Aconitate  (cytosol)
   Genes: NODE_4_length_266613_cov_517.360375_961_3630

12. citrate hydro-lyase (cis-aconitate-forming), EC 4.2.1.3, 4.2.1.4
   Citrate <-> H2O + cis-Aconitate  (cytosol)
   Genes: NODE_4_length_266613_cov_517.360375_961_3630

13. isocitrate hydro-lyase (cis-aconitate-forming), EC 4.2.1.3, 4.2.1.4
   D-threo-Isocitric acid <-> H2O + cis-Aconitate  (cytosol)
   Genes: NODE_4_length_266613_cov_517.360375_961_3630

14. isocitrate hydro-lyase (cis-aconitate-forming), EC 4.2.1.3, 4.2.1.4
   D-erythro-Isocitric acid <-> H2O + cis-Aconitate  (cytosol)
   Genes: NODE_4_length_266613_cov_517.360375_961_3630

15. citrate hydroxymutase, EC 4.2.1.3, 4.2.1.4
   Citrate <-> D-threo-Isocitric acid  (cytosol)
   Genes: NODE_4_length_266613_cov_517.360375_961_3630

16. Isocitrate:NADP+ oxidoreductase (decarboxylating), EC 1.1.1.42
   NADP + D-threo-Isocitric acid -> CO2 + 2-Oxoglutarate + NADPH  (cytosol)
   Genes: NODE_2_length_567955_cov_523.335866_58141_59334

17. citrate hydroxymutase, EC 4.2.1.3, 4.2.1.4
   Citrate <-> D-erythro-Isocitric acid  (cytosol)
   Genes: NODE_4_length_266613_cov_517.360375_961_3630

18. Isocitrate:NADP+ oxidoreductase (decarboxylating), EC 1.1.1.42
   NADP + D-erythro-Isocitric acid -> CO2 + 2-Oxoglutarate + NADPH  (cytosol)
   Genes: NODE_2_length_567955_cov_523.335866_58141_59334

19. alpha-ketoglutarate decarboxylase, EC 4.1.1.71
   CO2 + Succinatesemialdehyde-thiamindiphosphateanion -> H+ + TPP + 2-Oxoglutarate  (cytosol)
   Genes: NODE_1_length_816679_cov_539.332728_546614_548335